Vitamin B2 metabolism in an organism or community that the file does not name
Subsystem of Pseudogracilibacillus_sp_MAG_01_testmultiplegenomes (TheMEMOLab/SalmonMicrobialGenomeAtlas_SMGA), a genome-scale metabolic model of an organism or community that the file does not name. It holds 5 reactions and 5 genes.

1. GTP diphosphokinase, EC 2.7.6.5
   ATP + GTP → AMP + Guanosine 3-diphosphate 5-triphosphate + proton  (cytosol)
   Genes: Pseudogracilibacillus_sp._MAG_01__testmultiplegenomes.RAST.CDS.97 or Pseudogracilibacillus_sp._MAG_01__testmultiplegenomes.RAST.CDS.1261

2. 5-Nucleotidase (dTMP), EC 3.1.3.35, 3.1.3.5, 3.1.3.89
   Water + NMN → hydrogenphosphate + N-Ribosylnicotinamide  (cytosol)
   Genes: Pseudogracilibacillus_sp._MAG_01__testmultiplegenomes.RAST.CDS.1634

3. Riboflavin Kinase, EC 2.7.1.26
   ATP + Riboflavin → ADP + FMN + proton  (cytosol)
   Genes: Pseudogracilibacillus_sp._MAG_01__testmultiplegenomes.RAST.CDS.507

4. FMN Adenylyltransferase, EC 2.7.7.2
   ATP + FMN + proton → Flavin adenine dinucleotide oxidized + Diphosphate  (cytosol)
   Genes: Pseudogracilibacillus_sp._MAG_01__testmultiplegenomes.RAST.CDS.507

5. FMN reductase, EC 1.5.1.-, 1.5.1.38, 1.5.1.39
   FMN + proton + Nicotinamide adenine dinucleotide phosphate - reduced → Reduced FMN + Nicotinamide adenine dinucleotide phosphate  (cytosol)
   Genes: Pseudogracilibacillus_sp._MAG_01__testmultiplegenomes.RAST.CDS.950